One subsystem of blankName (saracardoso/Metabolic_Models), a genome-scale metabolic model of Homo sapiens: 120 reactions and 134 genes.

1. MAR00738, EC 2.3.1.50
   H+ + palmitoyl-CoA + serine => 3-dehydrosphinganine + CO2 + CoA  (cytosol)
   Genes: SPTLC1 and SPTLC2 and SPTLC3
   Evidence: PMID 17023427, 9363775, 17331073, 11242114, 10722674, 12704216, 1317856

2. MAR00741, EC 1.1.1.102
   3-dehydrosphinganine + H+ + NADPH => NADP+ + sphinganine  (cytosol)
   Genes: KDSR
   Evidence: PMID 15328338, 1317856

3. MAR00744, EC 2.7.1.91
   ATP + sphinganine => ADP + H+ + sphinganine-1-phosphate  (cytosol)
   Genes: SPHK2 or DBP or SPHK1
   Evidence: PMID 10947957, 10751414, 10802064, 11410609, 2061324 Closed in the default model.

4. MAR00746, EC 3.1.3.4
   H2O + sphinganine-1-phosphate => Pi + sphinganine  (cytosol)
   Genes: PLPP1 or LPIN2 or LPIN3 or LPIN1 or PLPP2 or PLPP3
   Evidence: PMID 12411432, 12815058, 7575445 Closed in the default model.

5. MAR00750, EC 2.3.1.24
   sphinganine + acyl-CoA pool => CoA + dihydroceramide pool + H+  (cytosol)
   Genes: CERS4 or CERS5 or CERS2 or CERS3 or CERS6 or CERS1
   Evidence: PMID 16793762, 16100120, 18165233, 1317856, 9655376 Closed in the default model.

6. MAR00753, EC 3.5.1.23
   dihydroceramide pool + H2O <=> sphinganine + fatty acid pool  (cytosol)
   Genes: ACER3 or ASAH1 or ACER1 or ACER2 or ASAH2
   Evidence: PMID 12133002, 4475632, 5810070

7. MAR00754, EC 1.14.-.-
   dihydroceramide pool + H+ + NADPH + O2 => ceramide pool + 2 H2O + NADP+  (cytosol)
   Genes: DEGS1 or DEGS2
   Evidence: PMID 11937514, 9188692, 16137923, 9312549, 9677340, 8449895, 10880336, 10722759, 11937514, 8449895, 11937514, 10722759, 11937514, 8449895, 10880336, 10722759, 10880336 Closed in the default model.

8. MAR00736, EC 2.7.8.27
   ceramide pool + PC-LD pool => 1,2-diacylglycerol-LD-PC pool + SM pool  (cytosol)
   Genes: SGMS2 or SGMS1
   Evidence: PMID 17449912, 14685263, 19233134, 4339164, 4817756, 17982138

9. MAR00795, EC 3.1.4.12
   H2O + SM pool => ceramide pool + H+ + phosphocholine  (cytosol)
   Genes: SMPD3 or SMPD2 or SMPD4 or SMPD1 or ENPP7
   Evidence: PMID 10823942, 12885774, 37279 Closed in the default model.

10. MAR00758, EC 2.3.1.24
   ceramide pool + CoA + H+ => sphingosine + acyl-CoA pool  (cytosol)
   Genes: CERS4 or CERS5 or CERS2 or CERS3 or CERS6 or CERS1
   Evidence: PMID 17713573, 1317856, 9655376

11. MAR00773, EC 2.7.1.91
   ATP + sphingosine => ADP + H+ + sphingosine-1-phosphate  (cytosol)
   Genes: SPHK2 or DBP or SPHK1
   Evidence: PMID 10947957, 10751414, 10802064, 11410609, 2061324

12. MAR00775, EC 3.1.3.4
   H2O + sphingosine-1-phosphate => Pi + sphingosine  (cytosol)
   Genes: PLPP1 or LPIN2 or LPIN3 or LPIN1 or PLPP2 or PLPP3
   Evidence: PMID 9705349 Closed in the default model.

13. MAR00779, EC 4.1.2.27
   sphingosine-1-phosphate => ethanolamine-phosphate + hexadecenal  (cytosol)
   Genes: SGPL1
   Evidence: PMID 18558101, 11018465, 2061324, 5432798

14. MAR00748, EC 4.1.2.27
   ethanolamine-phosphate + hexadecanal => sphinganine-1-phosphate  (cytosol)
   Genes: SGPL1
   Evidence: PMID 8558101, 11018465, 2061324, 5432798

15. MAR00781, EC 1.3.1.27
   H+ + hexadecenal + NADPH => hexadecanal + NADP+  (cytosol)

16. MAR00760, EC 2.7.1.138
   ATP + ceramide pool => ADP + ceramide-1P pool + H+  (cytosol)
   Genes: CERK
   Evidence: PMID 11956206 Closed in the default model.

17. MAR00767, EC 3.1.3.4
   ceramide-1P pool + H2O => ceramide pool + Pi  (cytosol)
   Genes: PLPP1 or LPIN2 or PLPPR2 or PLPPR4 or PLPPR3 or LPIN3 or LPIN1 or PLPP2 or PLPP5 or PLPP3 or PLPP4
   Evidence: PMID 8403799 Closed in the default model.

18. MAR00761, EC 2.4.1.80
   ceramide pool + UDP-glucose => glucosylceramide pool + H+ + UDP  (cytosol)
   Genes: UGCG
   Evidence: PMID 10856719 Closed in the default model.

19. MAR00762, EC 3.2.1.45
   glucosylceramide pool + H2O => ceramide pool + glucose  (cytosol)
   Genes: GBA2 or GBA1 or GBA3
   Evidence: PMID 12133002, 4475632, 5810070

20. MAR08245
   H2O + SM pool => sphingosylphosphorylcholine + fatty acid pool  (cytosol) Closed in the default model.

21. MAR08246, EC 3.1.4.12
   H2O + sphingosylphosphorylcholine => H+ + phosphocholine + sphingosine  (cytosol)
   Genes: SMPD3 or SMPD2 or SMPD4 or SMPD1 or ENPP7 Closed in the default model.

22. MAR08219
   dihydroceramide pool + NADP+ => ceramide pool + H+ + NADPH  (cytosol)
   Genes: DEGS1 or DEGS2

23. MAR08220
   dihydroceramide pool + FAD => ceramide pool + FADH2  (cytosol)
   Genes: DEGS1 or DEGS2 Closed in the default model.

24. RE2675C
   dihydroceramide pool + H+ + NADH + O2 => ceramide pool + 2 H2O + NAD+  (cytosol)
   Evidence: PMID 10722759, 10880336, 11937514, 8449895 Closed in the default model.

25. MAR00763, EC 2.7.8.3
   CDP-choline + ceramide pool => CMP + H+ + SM pool  (endoplasmic reticulum)
   Evidence: PMID 10856719, 13610834 Closed in the default model.

26. MAR00783, EC 3.1.3.4
   H2O + sphingosine-1-phosphate => Pi + sphingosine  (extracellular)
   Genes: PLPP1 or PLPP2 or PLPP3
   Evidence: PMID 9705349 Closed in the default model.

27. MAR08147, EC 2.4.1.-
   glucosylceramide pool + UDP-galactose => H+ + LacCer pool + UDP  (Golgi apparatus)
   Genes: B3GNT3 Closed in the default model.

28. MAR08148, EC 2.4.1.228
   LacCer pool + UDP-galactose => globotriaosylceramide + H+ + UDP  (Golgi apparatus)
   Genes: A4GALT

29. MAR08149, EC 2.4.1.79
   globotriaosylceramide + UDP-N-acetyl-D-galactosamine => globoside + H+ + UDP  (Golgi apparatus)
   Genes: B3GALNT1

30. MAR08150, EC 2.4.1.-
   globoside + UDP-galactose => galactosylgloboside + H+ + UDP  (Golgi apparatus)
   Genes: B3GALT5 Closed in the default model.

31. MAR08151, EC 2.4.1.-
   galactosylgloboside + UDP-N-acetylglucosamine => glcnac-gal-globoside + H+ + UDP  (Golgi apparatus)
   Genes: B3GNT3 Closed in the default model.

32. MAR08152, EC 2.4.1.-
   glcnac-gal-globoside + UDP-galactose => gal-glcnac-gal-globoside + H+ + UDP  (Golgi apparatus)
   Genes: B3GNT3 Closed in the default model.

33. MAR08155, EC 2.4.99.4
   CMP-N-acetylneuraminate + galactosylgloboside => CMP + H+ + sialyl-galactosylgloboside  (Golgi apparatus)
   Genes: ST3GAL1 or ST3GAL4 or ST3GAL2 Closed in the default model.

34. MAR08156, EC 2.4.99.-
   CMP-N-acetylneuraminate + sialyl-galactosylgloboside => CMP + H+ + sialyl(1,3)-sialyl(2,6)-galactosylgloboside  (Golgi apparatus)
   Genes: ST6GALNAC2 Closed in the default model.

35. MAR08159, EC 2.4.99.-
   CMP-N-acetylneuraminate + sialyl-galactosylgloboside => CMP + H+ + sialyl(2,3)-sialyl(2,6)-galactosylgloboside  (Golgi apparatus)
   Genes: ST6GALNAC2 Closed in the default model.

36. MAR08162, EC 2.4.99.8
   CMP-N-acetylneuraminate + sialyl-galactosylgloboside => CMP + disialylgalactosylgloboside + H+  (Golgi apparatus)
   Genes: ST8SIA1 Closed in the default model.

37. MAR08221, EC 2.4.1.69
   galactosylgloboside + GDP-L-fucose => fucosyl-galactosylgloboside + GDP + H+  (Golgi apparatus)
   Genes: FUT1 or FUT2 Closed in the default model.

38. MAR08194, EC 2.4.1.-
   globoside + N-acetylgalactosamine => beta-GalNAc-globoside + H2O  (Golgi apparatus)
   Genes: B3GNT3 Closed in the default model.

39. MAR08198, EC 2.4.1.88
   globoside + UDP-N-acetyl-D-galactosamine => alpha-GalNAc-globoside + H+ + UDP  (Golgi apparatus)
   Genes: GBGT1

40. MAR08249, EC 2.4.1.-
   globotriaosylceramide + UDP-galactose => galthcrm heparan sulfate + H+ + UDP  (Golgi apparatus)
   Genes: B3GNT3 Closed in the default model.

41. MAR08250, EC 2.4.1.-
   galthcrm heparan sulfate + UDP-galactose => galgalthcrm heparan sulfate + H+ + UDP  (Golgi apparatus)
   Genes: B3GNT3 Closed in the default model.

42. MAR08251, EC 2.4.1.-
   galgalthcrm heparan sulfate + UDP-galactose => galgalgalthcrm heparan sulfate + H+ + UDP  (Golgi apparatus)
   Genes: B3GNT3 Closed in the default model.

43. MAR08165, EC 2.4.1.92
   LacCer pool + UDP-N-acetyl-D-galactosamine => GA2 + H+ + UDP  (Golgi apparatus)
   Genes: B4GALNT1 Closed in the default model.

44. MAR08166, EC 2.4.1.62
   GA2 + UDP-galactose => GA1 + H+ + UDP  (Golgi apparatus)
   Genes: B3GALT4

45. MAR08167, EC 2.4.99.4
   CMP-N-acetylneuraminate + GA1 => CMP + GM1b + H+  (Golgi apparatus)
   Genes: ST3GAL1 or ST3GAL4 or ST3GAL2

46. MAR08168, EC 2.4.99.-, 2.4.99.7
   CMP-N-acetylneuraminate + GM1b => CMP + GD1alpha + H+  (Golgi apparatus)
   Genes: ST6GALNAC5 or ST6GALNAC4 or ST6GALNAC6 or ST6GALNAC3 Closed in the default model.

47. MAR08169, EC 2.4.99.-
   CMP-N-acetylneuraminate + GD1alpha => CMP + GT1aalpha + H+  (Golgi apparatus)
   Genes: ST6GALNAC2 Closed in the default model.

48. MAR08170, EC 2.4.99.-
   CMP-N-acetylneuraminate + GT1aalpha => CMP + GQ1balpha + H+  (Golgi apparatus)
   Genes: ST6GALNAC2

49. MAR08171, EC 2.4.99.-
   CMP-N-acetylneuraminate + GM1b => CMP + GD1c + H+  (Golgi apparatus)
   Genes: ST8SIA5
   Evidence: PMID 9199191

50. MAR08172, EC 2.4.99.-
   CMP-N-acetylneuraminate + GA2 => CMP + GM2alpha + H+  (Golgi apparatus)
   Genes: ST6GALNAC2 Closed in the default model.

51. MAR08173, EC 2.4.1.-
   GM2alpha + UDP-galactose => GM1alpha + H+ + UDP  (Golgi apparatus)
   Genes: B3GNT3 Closed in the default model.

52. MAR08174, EC 2.4.99.-
   CMP-N-acetylneuraminate + GM1alpha => CMP + GD1beta + H+  (Golgi apparatus)
   Genes: ST6GALNAC2 Closed in the default model.

53. MAR08184, EC 2.4.99.9
   CMP-N-acetylneuraminate + LacCer pool => CMP + GM3 + H+  (Golgi apparatus)
   Genes: ST3GAL5

54. MAR08179
   CMP-N-acetylneuraminate + GM3 => CMP + GD3 + H+  (Golgi apparatus)
   Genes: ST8SIA1

55. MAR08180, EC 2.4.99.-
   CMP-N-acetylneuraminate + GD3 => CMP + GT3 + H+  (Golgi apparatus)
   Genes: ST8SIA5
   Evidence: PMID 9199191

56. MAR08192, EC 2.4.1.92
   GT3 + UDP-N-acetyl-D-galactosamine => GT2 + H+ + UDP  (Golgi apparatus)
   Genes: B4GALNT1

57. MAR08187, EC 2.4.1.62
   GT2 + UDP-galactose => GT1c + H+ + UDP  (Golgi apparatus)
   Genes: B3GALT4

58. MAR08176, EC 2.4.99.-
   CMP-N-acetylneuraminate + GT1c => CMP + GQ1c + H+  (Golgi apparatus)
   Genes: ST6GALNAC2

59. MAR08177, EC 2.4.99.-
   CMP-N-acetylneuraminate + GQ1c => CMP + GP1c + H+  (Golgi apparatus)
   Genes: ST8SIA5
   Evidence: PMID 1606358 Closed in the default model.

60. MAR08183, EC 2.4.99.-
   CMP-N-acetylneuraminate + GQ1c => CMP + GP1calpha + H+  (Golgi apparatus)
   Genes: ST8SIA5

61. MAR08228
   acetyl-CoA + GT3 => 9-O-acetylated-GT3 + CoA  (Golgi apparatus)
   Genes: SLC33A1

62. MAR08191, EC 2.4.1.92
   GD3 + UDP-N-acetyl-D-galactosamine => GD2 + H+ + UDP  (Golgi apparatus)
   Genes: B4GALNT1

63. MAR08186, EC 2.4.1.62
   GD2 + UDP-galactose => GD1b + H+ + UDP  (Golgi apparatus)
   Genes: B3GALT4

64. MAR08189, EC 2.4.99.4
   CMP-N-acetylneuraminate + GD1b => CMP + GT1b + H+  (Golgi apparatus)
   Genes: ST3GAL1 or ST3GAL4 or ST3GAL2

65. MAR08178, EC 2.4.99.-
   CMP-N-acetylneuraminate + GT1b => CMP + GQ1balpha + H+  (Golgi apparatus)
   Genes: ST6GALNAC6

66. MAR08181, EC 2.4.99.-
   CMP-N-acetylneuraminate + GT1b => CMP + GQ1b + H+  (Golgi apparatus)
   Genes: ST8SIA5
   Evidence: PMID 9199191 Closed in the default model.

67. MAR08226
   acetyl-CoA + GD3 => 9-O-acetylated-GD3 + CoA  (Golgi apparatus)
   Genes: SLC33A1

68. MAR08190, EC 2.4.1.92
   GM3 + UDP-N-acetyl-D-galactosamine => GM2 + H+ + UDP  (Golgi apparatus)
   Genes: B4GALNT1 Closed in the default model.

69. MAR08185, EC 2.4.1.62
   GM2 + UDP-galactose => GM1 + H+ + UDP  (Golgi apparatus)
   Genes: B3GALT4

70. MAR08188, EC 2.4.99.4
   CMP-N-acetylneuraminate + GM1 => CMP + GD1a + H+  (Golgi apparatus)
   Genes: ST3GAL1 or ST3GAL4 or ST3GAL2

71. MAR08175, EC 2.4.99.-
   CMP-N-acetylneuraminate + GD1a => CMP + GT1aalpha + H+  (Golgi apparatus)
   Genes: ST6GALNAC6

72. MAR08182, EC 2.4.99.-
   CMP-N-acetylneuraminate + GD1a => CMP + GT1a + H+  (Golgi apparatus)
   Genes: ST8SIA5
   Evidence: PMID 9199191 Closed in the default model.

73. MAR08197
   beta-GalNAc-globoside + H+ + UDP => globoside + UDP-N-acetyl-D-galactosamine  (lysosome) Closed in the default model.

74. MAR08201, EC 3.2.1.49
   alpha-GalNAc-globoside + H+ + UDP => globoside + UDP-N-acetyl-D-galactosamine  (lysosome)
   Genes: NAGA

75. MAR00786, EC 3.2.1.23
   H2O + LacCer pool => galactose + glucosylceramide pool  (lysosome)
   Genes: LCT and GLB1L and GLB1 and TMPPE Closed in the default model.

76. MAR08206, EC 2.8.2.11
   D-galactosyl-N-acylsphingosine + PAPS => H+ + PAP + sulfatide galactocerebroside  (Golgi apparatus)
   Genes: GAL3ST1 Closed in the default model.

77. MAR08209
   H2O + sulfatide galactocerebroside => D-galactosyl-N-acylsphingosine + H+ + sulfate  (lysosome)
   Genes: ARSA Closed in the default model.

78. MAR08210, EC 3.2.1.46
   D-galactosyl-N-acylsphingosine + H2O => ceramide pool + galactose  (lysosome)
   Genes: GALC Closed in the default model.

79. MAR08211
   ceramide pool + H2O => sphingosine + fatty acid pool  (lysosome)
   Genes: ASAH1

80. MAR08212, EC 2.8.2.11
   digalactosylceramide + PAPS => digalactosylceramidesulfate + H+ + PAP  (Golgi apparatus)
   Genes: GAL3ST1 Closed in the default model.

81. MAR08217, EC 3.2.1.22
   digalactosylceramide + H2O => D-galactosyl-N-acylsphingosine + galactose  (lysosome)
   Genes: GLA

82. MAR08224
   acetyl-CoA + GD3 => 9-O-acetylated-GD3 + CoA  (cytosol)
   Genes: SLC33A1

83. MAR08227
   acetyl-CoA + GT3 => 9-O-acetylated-GT3 + CoA  (cytosol)
   Genes: SLC33A1

84. MAR08233, EC 3.1.3.-
   H2O + sphinganine-1-phosphate => Pi + sphinganine  (endoplasmic reticulum)
   Genes: SGPP1

85. MAR08235, EC 3.1.3.-
   H2O + sphingosine-1-phosphate => Pi + sphingosine  (endoplasmic reticulum)
   Genes: SGPP1

86. MAR08238, EC 4.1.2.27
   H2O + sphingosine-1-phosphate => ethanolamine-phosphate + H+ + palmitate  (endoplasmic reticulum)
   Genes: SGPL1

87. MAR08248, EC 2.4.1.80
   ceramide pool + UDP-glucose => glucosylceramide pool + H+ + UDP  (endoplasmic reticulum)
   Genes: UGCG Closed in the default model.

88. MAR00765, EC 2.4.1.-
   glucosylceramide pool + UDP-galactose => H+ + LacCer pool + UDP  (endoplasmic reticulum)
   Genes: GLT8D1 or B4GALT7 or PIGV or PIGB or POMGNT1 or B4GALT1 or UGGT2 or GALNTL5 or GALNT7 or B4GALT2 or A4GNT or B4GALT6 or PIGZ or GLT8D2 or B4GALT4 or GCNT7 or STT3A or UGGT1 or B4GALNT3 or PIGM or OGT or GBGT1 or B3GNT7 or B4GALT5 or B4GALT3 or B3GALT2 or B3GALNT2 or POGLUT1 or STT3B or B4GALNT2 or MGAT5B or B3GNT2 or B3GALT1 or FUT9 or POFUT3 or QTGAL or B3GNT4 or B3GNT5 or B3GNT8 or B3GNT3 or FUT7 or B4GALNT4 or B3GALT5 or B3GLCT or ALG1L1P or FUT4 or POFUT4 or B3GNT6 or GLT6D1 or MGAT4D or B3GNT9 or ALG1L2
   Evidence: PMID 10856719 Closed in the default model.

89. Beta-1, 4 N-Acetylgalactosaminyltransferase, EC 2.4.1.92
   UDP-N-acetyl-D-galactosamine + Galactosyl Glucosyl Ceramide => GA2 + H+ + UDP  (Golgi apparatus)
   Genes: B4GALNT1
   Evidence: PMID 1601877, 8702839

90. Beta-Galactosidase, Lysosomal
   H2O + Ganglioside Gm1 => galactose + GM2  (lysosome)
   Genes: CTSA or GALNS or GLB1 or GM2A or PSAP or NEU1 Closed in the default model.

91. Hexosaminidase A, Lysosomal
   GM2 + H2O => GM3 + N-acetylgalactosamine  (lysosome)
   Genes: HEXB and GM2A and HEXA

92. Sialidase, Lysosomal (Neu1)
   GM3 + H2O => N-acetylneuraminate + Galactosyl Glucosyl Ceramide  (lysosome)
   Genes: CTSA and GALNS and GLB1 and NEU1

93. Beta-Galactosidase, Lysosomal
   H2O + GA1 => galactose + GA2  (lysosome)
   Genes: CTSA or GALNS or GLB1 or GM2A or PSAP or NEU1

94. Hexosaminidase A;Lysosomal Or Hexosaminidase B;Lysosomal
   H2O + GA2 => N-acetylgalactosamine + Galactosyl Glucosyl Ceramide  (lysosome)
   Genes: (HEXB and GM2A and HEXA) or (HEXB and GM2A)

95. Beta-Galactosidase, Lysosomal
   H2O + GD1b => galactose + GD2  (lysosome)
   Genes: GLB1

96. Hexosaminidase A, Lysosomal
   H2O + GD2 => N-acetylgalactosamine + GD3  (lysosome)
   Genes: HEXB and HEXA

97. Alpha-Galactosidase, Lysosomal
   globotriaosylceramide + H2O => galactose + Galactosyl Glucosyl Ceramide  (lysosome)
   Genes: GLA and PSAP

98. Sialidase, Cytosol (Neu2)
   GD1a + H2O => N-acetylneuraminate + Ganglioside Gm1  (cytosol)
   Genes: NEU2 Closed in the default model.

99. Sialidase, Cytosol (Neu2)
   H2O + Ganglioside Gm1 => GA1 + N-acetylneuraminate  (cytosol)
   Genes: NEU2 Closed in the default model.

100. Sialidase, Cytosol (Neu2)
   GD1b + H2O => N-acetylneuraminate + Ganglioside Gm1  (cytosol)
   Genes: NEU2 Closed in the default model.

101. Sialidase, Plasma Membrane (Neu3)
   GD1c + H2O => N-acetylneuraminate + GM1b  (extracellular) Closed in the default model.

102. Sialidase, Plasma Membrane (Neu3)
   H2O + GM1b => N-acetylneuraminate + GA1  (extracellular)
   Genes: NEU3 Closed in the default model.

103. Sialidase, Plasma Membrane (Neu3)
   H2O + GD1a => N-acetylneuraminate + Ganglioside Gm1  (extracellular)
   Genes: NEU3 Closed in the default model.

104. Sialidase, Plasma Membrane (Neu3)
   GQ1b + H2O => N-acetylneuraminate + GT1b  (extracellular)
   Genes: NEU3 Closed in the default model.

105. Sialidase, Plasma Membrane (Neu3)
   H2O + GT1b => N-acetylneuraminate + GD1b  (extracellular)
   Genes: NEU3 Closed in the default model.

106. Sialidase, Plasma Membrane (Neu3)
   H2O + GD1b => N-acetylneuraminate + Ganglioside Gm1  (extracellular)
   Genes: NEU3 Closed in the default model.

107. Sialidase, Plasma Membrane (Neu3)
   H2O + GD2 => GM2 + N-acetylneuraminate  (extracellular)
   Genes: NEU3 Closed in the default model.

108. Hexosaminidase A, Plasma Membrane
   H2O + GM2 => N-acetylgalactosamine + GM3  (extracellular)
   Genes: HEXB and GM2A and HEXA

109. Sialidase, Plasma Membrane (Neu3)
   H2O + GM3 => N-acetylneuraminate + Galactosyl Glucosyl Ceramide  (extracellular)
   Genes: NEU3 Closed in the default model.

110. Beta-Galactosidase, Plasma Membrane
   H2O + Galactosyl Glucosyl Ceramide => galactose + glucosylceramide pool  (extracellular)
   Genes: GLB1 Closed in the default model.

111. MAR00766, EC 3.2.1.23
   galactose + glucosylceramide pool => H2O + LacCer pool  (extracellular)
   Genes: LCT or GLB1L or GLB1
   Evidence: PMID 12133002, 4475632, 5810070 Closed in the default model.

112. Beta-Glucosidase, Plasma Membrane (Gba2)
   glucosylceramide pool + H2O => glucose + ceramide pool  (extracellular)
   Genes: GBA2

113. Ceramide Diffusion
   ceramide pool [extracellular] => ceramide pool [cytosol] Closed in the default model.

114. Sphingomyelin Synthase 2
   PC-LD pool + ceramide pool => SM pool + 1,2-diacylglycerol-LD-PC pool  (extracellular)
   Genes: SGMS2 Closed in the default model.

115. Alpha-N-Acetylneuraminate Alpha-2, 8-Sialyltransferase
   GM3 + CMP-N-acetylneuraminate => CMP + H+ + GD3  (extracellular)
   Genes: ST8SIA4

116. Sialidase, Plasma Membrane (Neu3)
   H2O + GD3 => N-acetylneuraminate + GM3  (extracellular)
   Genes: NEU3 Closed in the default model.

117. MAR00735, EC 2.7.8.27
   ceramide pool + PC-LD pool => SM pool + 1,2-diacylglycerol-LD-PC pool  (Golgi apparatus)
   Genes: SGMS2 or SGMS1
   Evidence: PMID 17449912, 14976195, 14685263, 4339164, 4817756

118. MAR08242, EC 3.1.4.12
   H2O + SM pool => ceramide pool + H+ + phosphocholine  (Golgi apparatus)
   Genes: SMPD3

119. Sphingomyelin Synthase
   ceramide pool + PC-LD pool => SM pool + 1,2-diacylglycerol-LD-PC pool  (nucleus)

120. Neutral Sphingomyelinase
   H2O + SM pool => H+ + ceramide pool + phosphocholine  (nucleus)
   Genes: SMPD3

Subsystem: Sphingolipid metabolism